A KEGG organism pathway
Organism: Lactiplantibacillus plantarum subsp. plantarum P-8 (Prokaryotes > Bacteria > Bacilli > Lactiplantibacillus)
Projected from a reference pathway through KEGG orthologs, so not all of it need apply to this organism.

Genes:
LBP_cg2864: Bile salt hydrolase [K01442; EC 3.5.1.24]

The pathway described above: Secondary bile acid biosynthesis - Lactiplantibacillus plantarum subsp. plantarum P-8
KEGG pathway lpr00121
Class: Metabolism > Lipid metabolism

The secondary bile acids are derived from the primary bile acids by the enzymatic action of intestinal bacteria through the process of deconjugation and dehydroxylation. The secondary bile acids in humans include deoxycholic acid and lithocholic acid, formed from the 7alpha-dehydroxylation of cholic acid and chenodeoxycholic acid, respectively.
